Pathway: 2-Oxocarboxylic acid metabolism - Candidatus Pelagibacter sp. IMCC9063
KEGG pathway pel01210
Organism: Candidatus Pelagibacter sp. IMCC9063 (Prokaryotes > Bacteria > Alphaproteobacteria > Pelagibacter)
The steps and any description are KEGG's general ones. This genome's genes are matched to them by orthology.
Class: Pathway map

[Valine/isoleucine biosynthesis, pyruvate => valine / 2-oxobutanoate => isoleucine (module M00019, complete in this genome)]
(1) Pyruvate => (S)-2-Acetolactate. (S)-2-Acetolactate + CO2 <=> 2 Pyruvate (R00226, EC 2.2.1.6). Catalysed by acetolactate synthase I/II/III large subunit: SAR11G3_00003; acetolactate synthase I/III small subunit: SAR11G3_00002.
(2) (S)-2-Acetolactate <=> 3-Hydroxy-3-methyl-2-oxobutanoic acid (R05071, EC 1.1.1.86). Catalysed by ketol-acid reductoisomerase: SAR11G3_00001.
(3) 3-Hydroxy-3-methyl-2-oxobutanoic acid => (R)-2,3-Dihydroxy-3-methylbutanoate. (R)-2,3-Dihydroxy-3-methylbutanoate + NADP+ <=> 3-Hydroxy-3-methyl-2-oxobutanoic acid + NADPH + H+ (R04440, EC 1.1.1.86). Catalysed by ketol-acid reductoisomerase: SAR11G3_00001.
Alternative to steps 2-3: (S)-2-Acetolactate => (R)-2,3-Dihydroxy-3-methylbutanoate. (R)-2,3-Dihydroxy-3-methylbutanoate + NADP+ <=> (S)-2-Acetolactate + NADPH + H+ (R04439, EC 1.1.1.86). Catalysed by ketol-acid reductoisomerase: SAR11G3_00001.
(4) (R)-2,3-Dihydroxy-3-methylbutanoate => 3-Methyl-2-oxobutanoic acid. (R)-2,3-Dihydroxy-3-methylbutanoate <=> 3-Methyl-2-oxobutanoic acid + H2O (R04441, EC 4.2.1.9). Catalysed by dihydroxy-acid dehydratase: SAR11G3_01090.
(5) 3-Methyl-2-oxobutanoic acid <=> L-Valine. L-Valine + 2-Oxoglutarate <=> 3-Methyl-2-oxobutanoic acid + L-Glutamate (R01214, EC 2.6.1.42). Catalysed by branched-chain amino acid aminotransferase: SAR11G3_00727.
(6) New starting compound: 2-Oxobutanoate => (S)-2-Aceto-2-hydroxybutanoate. Pyruvate + 2-Oxobutanoate <=> (S)-2-Aceto-2-hydroxybutanoate + CO2 (R08648, EC 2.2.1.6). Catalysed by acetolactate synthase I/II/III large subunit: SAR11G3_00003; acetolactate synthase I/III small subunit: SAR11G3_00002.
(7) (S)-2-Aceto-2-hydroxybutanoate <=> (R)-3-Hydroxy-3-methyl-2-oxopentanoate (R05069, EC 1.1.1.86). Catalysed by ketol-acid reductoisomerase: SAR11G3_00001.
(8) (R)-3-Hydroxy-3-methyl-2-oxopentanoate => (R)-2,3-Dihydroxy-3-methylpentanoate. (R)-2,3-Dihydroxy-3-methylpentanoate + NADP+ <=> (R)-3-Hydroxy-3-methyl-2-oxopentanoate + NADPH + H+ (R05068, EC 1.1.1.86). Catalysed by ketol-acid reductoisomerase: SAR11G3_00001.
(9) (R)-2,3-Dihydroxy-3-methylpentanoate => (S)-3-Methyl-2-oxopentanoic acid. (R)-2,3-Dihydroxy-3-methylpentanoate <=> (S)-3-Methyl-2-oxopentanoic acid + H2O (R05070, EC 4.2.1.9). Catalysed by dihydroxy-acid dehydratase: SAR11G3_01090.
(10) (S)-3-Methyl-2-oxopentanoic acid <=> L-Isoleucine. L-Isoleucine + 2-Oxoglutarate <=> (S)-3-Methyl-2-oxopentanoic acid + L-Glutamate (R02199, EC 2.6.1.42). Catalysed by branched-chain amino acid aminotransferase: SAR11G3_00727.

[Citrate cycle, first carbon oxidation, oxaloacetate => 2-oxoglutarate (module M00010, complete in this genome)]
(1) Oxaloacetate + Acetyl-CoA => Citrate. Citrate + CoA <=> Acetyl-CoA + H2O + Oxaloacetate (R00351, EC 2.3.3.1). Catalysed by citrate synthase: SAR11G3_01047.
(2) Citrate => Isocitrate. Citrate <=> cis-Aconitate + H2O (R01325, EC 4.2.1.3). Catalysed by aconitate hydratase: SAR11G3_00816, SAR11G3_00817. Then: Isocitrate <=> cis-Aconitate + H2O (R01900, EC 4.2.1.3). Catalysed by aconitate hydratase: SAR11G3_00816, SAR11G3_00817. Alternatively: Citrate <=> Isocitrate (R01324, EC 4.2.1.3). Catalysed by aconitate hydratase: SAR11G3_00816, SAR11G3_00817.
(3) Isocitrate => 2-Oxoglutarate. Isocitrate + NADP+ <=> Oxalosuccinate + NADPH + H+ (R01899, EC 1.1.1.42). Catalysed by isocitrate dehydrogenase: SAR11G3_00909. Then: Oxalosuccinate <=> 2-Oxoglutarate + CO2 (R00268, EC 1.1.1.42). Catalysed by isocitrate dehydrogenase: SAR11G3_00909. Alternatively: Isocitrate + NADP+ <=> 2-Oxoglutarate + CO2 + NADPH + H+ (R00267, EC 1.1.1.42). Catalysed by isocitrate dehydrogenase: SAR11G3_00909.

[Ornithine biosynthesis, glutamate => ornithine (module M00028, complete in this genome)]
(1) L-Glutamate => N-Acetyl-L-glutamate. Acetyl-CoA + L-Glutamate <=> CoA + N-Acetyl-L-glutamate (R00259, EC 2.3.1.1). Catalysed by glutamate N-acetyltransferase / amino-acid N-acetyltransferase: SAR11G3_00149.
(2) N-Acetyl-L-glutamate => N-Acetyl-L-glutamate 5-phosphate. ATP + N-Acetyl-L-glutamate <=> ADP + N-Acetyl-L-glutamate 5-phosphate (R02649, EC 2.7.2.8). Catalysed by acetylglutamate kinase: SAR11G3_00545.
(3) N-Acetyl-L-glutamate 5-phosphate => N-Acetyl-L-glutamate 5-semialdehyde. N-Acetyl-L-glutamate 5-semialdehyde + Orthophosphate + NADP+ <=> N-Acetyl-L-glutamate 5-phosphate + NADPH + H+ (R03443, EC 1.2.1.38). Catalysed by N-acetyl-gamma-glutamyl-phosphate reductase: SAR11G3_01120.
(4) N-Acetyl-L-glutamate 5-semialdehyde => N-Acetylornithine. N-Acetylornithine + 2-Oxoglutarate <=> N-Acetyl-L-glutamate 5-semialdehyde + L-Glutamate (R02283, EC 2.6.1.11). Catalysed by acetylornithine/N-succinyldiaminopimelate aminotransferase: SAR11G3_00170.
(5) N-Acetylornithine => L-Ornithine. N-Acetylornithine + L-Glutamate <=> L-Ornithine + N-Acetyl-L-glutamate (R02282, EC 2.3.1.35). Catalysed by glutamate N-acetyltransferase / amino-acid N-acetyltransferase: SAR11G3_00149.

[Leucine biosynthesis, 2-oxoisovalerate => 2-oxoisocaproate (module M00432, complete in this genome)]
(1) 3-Methyl-2-oxobutanoic acid + Acetyl-CoA => alpha-Isopropylmalate. alpha-Isopropylmalate + CoA <=> Acetyl-CoA + 3-Methyl-2-oxobutanoic acid + H2O (R01213, EC 2.3.3.13). Catalysed by 2-isopropylmalate synthase: SAR11G3_01266, SAR11G3_01447.
(2) alpha-Isopropylmalate => (2R,3S)-3-Isopropylmalate. alpha-Isopropylmalate <=> 2-Isopropylmaleate + H2O (R03968, EC 4.2.1.33). Catalysed by 3-isopropylmalate/(R)-2-methylmalate dehydratase large subunit: SAR11G3_00468; 3-isopropylmalate/(R)-2-methylmalate dehydratase small subunit: SAR11G3_00469. Then: (2R,3S)-3-Isopropylmalate <=> 2-Isopropylmaleate + H2O (R04001, EC 4.2.1.33). Catalysed by 3-isopropylmalate/(R)-2-methylmalate dehydratase large subunit: SAR11G3_00468; 3-isopropylmalate/(R)-2-methylmalate dehydratase small subunit: SAR11G3_00469.
(3) (2R,3S)-3-Isopropylmalate => 4-Methyl-2-oxopentanoate. (2R,3S)-3-Isopropylmalate + NAD+ <=> (2S)-2-Isopropyl-3-oxosuccinate + NADH + H+ (R04426, EC 1.1.1.85). Catalysed by 3-isopropylmalate dehydrogenase: SAR11G3_00470, SAR11G3_00809. Then: 4-Methyl-2-oxopentanoate + CO2 <=> (2S)-2-Isopropyl-3-oxosuccinate (R01652). Non-enzymatic.

[Isoleucine biosynthesis, pyruvate => 2-oxobutanoate (module M00535, partly present)]
(1) Pyruvate => (R)-2-Methylmalate. Reaction R07399. No gene is listed for this step.
(2) (R)-2-Methylmalate => 2-Methylmaleate. (R)-2-Methylmalate <=> 2-Methylmaleate + H2O (R03896, EC 4.2.1.35). Catalysed by 3-isopropylmalate/(R)-2-methylmalate dehydratase large subunit: SAR11G3_00468; 3-isopropylmalate/(R)-2-methylmalate dehydratase small subunit: SAR11G3_00469.
(3) 2-Methylmaleate => D-erythro-3-Methylmalate. 2-Methylmaleate + H2O <=> D-erythro-3-Methylmalate (R03898, EC 4.2.1.35). Catalysed by 3-isopropylmalate/(R)-2-methylmalate dehydratase large subunit: SAR11G3_00468; 3-isopropylmalate/(R)-2-methylmalate dehydratase small subunit: SAR11G3_00469.
(4) D-erythro-3-Methylmalate => 2-Oxobutanoate. 2-Oxobutanoate + CO2 + NADH + H+ <=> D-erythro-3-Methylmalate + NAD+ (R00994, EC 1.1.1.85). Catalysed by 3-isopropylmalate dehydrogenase: SAR11G3_00470, SAR11G3_00809.

[Further reactions]
L-Aspartate => 4-Phospho-L-aspartate. ATP + L-Aspartate <=> ADP + 4-Phospho-L-aspartate (R00480, EC 2.7.2.4). Catalysed by aspartate kinase: SAR11G3_00144.
4-Phospho-L-aspartate => L-Aspartate 4-semialdehyde. L-Aspartate 4-semialdehyde + Orthophosphate + NADP+ <=> 4-Phospho-L-aspartate + NADPH + H+ (R02291, EC 1.2.1.11). Catalysed by aspartate-semialdehyde dehydrogenase: SAR11G3_00471.
Links 2-Oxoglutarate + L-Phenylalanine and L-Glutamate + Phenylpyruvate. L-Phenylalanine + 2-Oxoglutarate <=> Phenylpyruvate + L-Glutamate (R00694, EC 2.6.1.1). Catalysed by aspartate aminotransferase: SAR11G3_00735, SAR11G3_00999.
Links 2-Oxoglutarate + L-Tyrosine and L-Glutamate + 3-(4-Hydroxyphenyl)pyruvate. L-Tyrosine + 2-Oxoglutarate <=> 3-(4-Hydroxyphenyl)pyruvate + L-Glutamate (R00734, EC 2.6.1.1). Catalysed by aspartate aminotransferase: SAR11G3_00735, SAR11G3_00999.
2-Oxoglutarate => Succinyl-CoA. 2-Oxoglutarate + CoA + NAD+ <=> Succinyl-CoA + CO2 + NADH + H+ (R08549, EC 1.2.1.105). Catalysed by 2-oxoglutarate dehydrogenase E1 component: SAR11G3_00480; dihydrolipoyl dehydrogenase: SAR11G3_00482; 2-oxoglutarate dehydrogenase E2 component (dihydrolipoamide succinyltransferase): SAR11G3_00481.
2-Oxoadipate => Glutaryl-CoA. 2-Oxoadipate + CoA + NAD+ <=> Glutaryl-CoA + CO2 + NADH + H+ (R01933, EC 1.2.1.-). Catalysed by dihydrolipoyl dehydrogenase: SAR11G3_00482; 2-oxoglutarate dehydrogenase E2 component (dihydrolipoamide succinyltransferase): SAR11G3_00481.
Pyruvate => Acetyl-CoA. Pyruvate + CoA + NAD+ <=> Acetyl-CoA + CO2 + NADH + H+ (R00209, EC 1.2.1.104). Catalysed by pyruvate dehydrogenase E1 component: SAR11G3_00254, SAR11G3_00622; dihydrolipoyl dehydrogenase: SAR11G3_00482; pyruvate dehydrogenase E2 component (dihydrolipoyllysine-residue acetyltransferase): SAR11G3_00621.
3-Methyl-2-oxobutanoic acid => 2-Methylpropanoyl-CoA. 3-Methyl-2-oxobutanoic acid + CoA + NAD+ <=> 2-Methylpropanoyl-CoA + CO2 + NADH + H+ (R01210, EC 1.2.1.25). Catalysed by dihydrolipoyl dehydrogenase: SAR11G3_00482.
2-Oxobutanoate <=> (S)-2-Aminobutanoate. (S)-2-Aminobutanoate + 2-Oxoglutarate <=> 2-Oxobutanoate + L-Glutamate (R10991, EC 2.6.1.42). Catalysed by branched-chain amino acid aminotransferase: SAR11G3_00727.
(S)-3-Methyl-2-oxopentanoic acid => (S)-2-Methylbutanoyl-CoA. (S)-3-Methyl-2-oxopentanoic acid + CoA + NAD+ <=> (S)-2-Methylbutanoyl-CoA + CO2 + NADH + H+ (R03171, EC 1.2.1.25). Catalysed by dihydrolipoyl dehydrogenase: SAR11G3_00482.
Oxaloacetate <=> L-Aspartate. L-Aspartate + 2-Oxoglutarate <=> Oxaloacetate + L-Glutamate (R00355, EC 2.6.1.1). Catalysed by aspartate aminotransferase: SAR11G3_00735, SAR11G3_00999.
alpha-Isopropylmalate => (2R,3S)-3-Isopropylmalate. (2R,3S)-3-Isopropylmalate <=> alpha-Isopropylmalate (R10170, EC 4.2.1.33). Catalysed by 3-isopropylmalate/(R)-2-methylmalate dehydratase large subunit: SAR11G3_00468; 3-isopropylmalate/(R)-2-methylmalate dehydratase small subunit: SAR11G3_00469.
(2R,3S)-3-Isopropylmalate => 4-Methyl-2-oxopentanoate. (2R,3S)-3-Isopropylmalate + NAD+ <=> 4-Methyl-2-oxopentanoate + CO2 + NADH + H+ (R10052, EC 1.1.1.85). Catalysed by 3-isopropylmalate dehydrogenase: SAR11G3_00470, SAR11G3_00809.
4-Methyl-2-oxopentanoate <=> L-Leucine. L-Leucine + 2-Oxoglutarate <=> 4-Methyl-2-oxopentanoate + L-Glutamate (R01090, EC 2.6.1.42). Catalysed by branched-chain amino acid aminotransferase: SAR11G3_00727.
4-Methyl-2-oxopentanoate => 3-Methylbutanoyl-CoA. 4-Methyl-2-oxopentanoate + CoA + NAD+ <=> 3-Methylbutanoyl-CoA + CO2 + NADH + H+ (R01651, EC 1.2.1.25). Catalysed by dihydrolipoyl dehydrogenase: SAR11G3_00482.
L-Alanine <=> Pyruvate. L-Alanine + Glyoxylate <=> Pyruvate + Glycine (R00369, EC 2.6.1.44). Catalysed by alanine-glyoxylate transaminase / serine-glyoxylate transaminase / serine-pyruvate transaminase: SAR11G3_01299.
2-(2'-Methylthio)ethylmalic acid <=> 3-(2'-Methylthio)ethylmalic acid (R08620, EC 4.2.1.170). Catalysed by 3-isopropylmalate/(R)-2-methylmalate dehydratase large subunit: SAR11G3_00468.
Links 2-Oxo-5-methylthiopentanoic acid and Homomethionine. 2-Oxo-5-methylthiopentanoic acid + L-Amino acid <=> Homomethionine + 2-Oxo acid (R08622, EC 2.6.1.-). Catalysed by branched-chain amino acid aminotransferase: SAR11G3_00727.
2-(3'-Methylthio)propylmalic acid <=> 3-(3'-Methylthio)propylmalic acid (R08624, EC 4.2.1.170). Catalysed by 3-isopropylmalate/(R)-2-methylmalate dehydratase large subunit: SAR11G3_00468.
Links 2-Oxo-6-methylthiohexanoic acid and Dihomomethionine. 2-Oxo-6-methylthiohexanoic acid + L-Amino acid <=> Dihomomethionine + 2-Oxo acid (R08626, EC 2.6.1.-). Catalysed by branched-chain amino acid aminotransferase: SAR11G3_00727.
2-(4'-Methylthio)butylmalic acid <=> 3-(4'-Methylthio)butylmalic acid (R08628, EC 4.2.1.170). Catalysed by 3-isopropylmalate/(R)-2-methylmalate dehydratase large subunit: SAR11G3_00468.
2-(5'-Methylthio)pentylmalic acid <=> 3-(5'-Methylthio)pentylmalic acid (R08634, EC 4.2.1.170). Catalysed by 3-isopropylmalate/(R)-2-methylmalate dehydratase large subunit: SAR11G3_00468.
2-(6'-Methylthio)hexylmalic acid <=> 3-(6'-Methylthio)hexylmalic acid (R08641, EC 4.2.1.170). Catalysed by 3-isopropylmalate/(R)-2-methylmalate dehydratase large subunit: SAR11G3_00468.
2-(7'-Methylthio)heptylmalic acid <=> 3-(7'-Methylthio)heptylmalic acid (R08645, EC 4.2.1.170). Catalysed by 3-isopropylmalate/(R)-2-methylmalate dehydratase large subunit: SAR11G3_00468.

[Modules complete in this genome]
Valine/isoleucine biosynthesis, pyruvate => valine / 2-oxobutanoate => isoleucine (M00019)
Ornithine biosynthesis, glutamate => ornithine (M00028)
Citrate cycle, first carbon oxidation, oxaloacetate => 2-oxoglutarate (M00010)
Citrate cycle, second carbon oxidation, 2-oxoglutarate => oxaloacetate (M00011)
Leucine biosynthesis, 2-oxoisovalerate => 2-oxoisocaproate (M00432)
Pyruvate oxidation, pyruvate => acetyl-CoA (M00307)
